One subsystem of AGORA2 Enterococcus faecium E2297, a genome-scale metabolic model of Enterococcus faecium E2297, version 2.01: 5 reactions and 5 genes.

1. glutamate racemase, EC 5.1.1.3
   D-Glutamate <-> L-glutamate  (cytosol)
   Genes: 1138920.3.769.peg

2. L-Alanine Transaminase, EC 2.6.1.2
   2-Oxoglutarate + L-alanine <-> L-glutamate + Pyruvate  (cytosol)
   Genes: 1138920.3.885.peg

3. Glutamine Synthetase, EC 6.3.1.2
   ATP + L-glutamate + Ammonium -> ADP + L-glutamine + H+ + phosphate  (cytosol)
   Genes: 1138920.3.131_18.peg

4. glutaminase, EC 1.4.1.13, 1.4.7.1, 3.5.1.2, 3.5.1.38, 4.3.3.6, 6.3.4.2, 6.3.5.2, 6.3.5.4, 6.3.5.5
   L-glutamine + H2O -> L-glutamate + Ammonium  (cytosol)
   Genes: 1138920.3.591.peg

5. glutamate dehydrogenase (NADP), EC 1.4.1.4
   L-glutamate + H2O + NADP+ <-> 2-Oxoglutarate + H+ + NADPH + Ammonium  (cytosol)
   Genes: 1138920.3.1231_8.peg

Subsystem: Glutamate metabolism